Riboflavin metabolism in Enterococcus faecalis DENG1
Subsystem of 1287066.3 (emmamglass/PATHGENN), a genome-scale metabolic model of Enterococcus faecalis DENG1. It holds 4 reactions and 11 genes.
The model file names no subsystems; reactions are grouped by the subsystem or pathway that their identifiers have in BiGG, VMH, KEGG or MetaCyc, so a group may be only a fragment of its pathway.
Gene identifiers with a prefix, such as vig:BKP57_17365, appear to be sequence matches in KEGG and can belong to other species.

reaction | equation | compartment | EC | gene rule | PMID
5-amino-6-(5-phosphoribitylamino)uracil phosphatase | 5-Amino-6--5-phosphoribitylaminouracil + H2O -> 4--1-D-Ribitylamino-5-aminouracil + Phosphate | cytosol | 3.1.3.-, 3.1.3.104 | vig:BKP57_17365 or anm:GFC28_401 or erm:EYR00_04730 or sscz:RN70_09385 or bpum:BW16_17355 or bql:LL3_03721 or efa:EF1039 or oih:OB2536 | -
ATP:riboflavin 5'-phosphotransferase | Riboflavin + ATP <-> FMN + ADP | cytosol | 2.7.1.26 | efl:EF62_1737 or clo:HMPREF0868_0253 or sbr:SY1_23010 | -
ATP:FMN adenylyltransferase | ATP + FMN -> FAD + PPi | cytosol | 2.7.7.2 | efl:EF62_1737 or clo:HMPREF0868_0253 or sbr:SY1_23010 | -
Fmn Hydrolase | H2O + FMN -> Phosphate + H+ + Riboflavin | cytosol | 3.1.3.-, 3.1.3.102, 3.1.3.2 | erm:EYR00_04730 | -